One subsystem of consensus_com (YunliEricHsieh/IMIC), a genome-scale metabolic model of an organism or community that the file does not name: 10026 reactions and 4836 genes (part 41 of 47).
The model file names no subsystems; reactions are grouped by the subsystem or pathway that their identifiers have in BiGG, VMH, KEGG or MetaCyc, so a group may be only a fragment of its pathway.

8846. MNXR157867_e3
   H2O [cytosol_3] + MNXM3 [cytosol_3] + MNXM1093069 [extracellular space] => MNXM1 [cytosol_3] + MNXM9 [cytosol_3] + MNXM40333 [cytosol_3] + MNXM1093069 [cytosol_3]
   Genes: HLX45_02925

8847. MNXR157873_e3
   H2O [cytosol_3] + MNXM3 [cytosol_3] + MNXM1093060 [extracellular space] => MNXM9 [cytosol_3] + MNXM40333 [cytosol_3] + MNXM1093060 [cytosol_3]
   Genes: HLX45_00180

8848. MNXR157879_e3
   H2O [cytosol_3] + MNXM3 [cytosol_3] + MNXM1093061 [extracellular space] => MNXM1 [cytosol_3] + MNXM9 [cytosol_3] + MNXM40333 [cytosol_3] + MNXM1093061 [cytosol_3]
   Genes: HLX45_11785

8849. MNXR157883_e3
   H2O [cytosol_3] + MNXM3 [cytosol_3] + MNXM1093062 [extracellular space] => MNXM9 [cytosol_3] + MNXM40333 [cytosol_3] + MNXM1093062 [cytosol_3]
   Genes: HLX45_02925

8850. MNXR157889_e3
   H2O [cytosol_3] + MNXM3 [cytosol_3] + MNXM1093063 [extracellular space] => MNXM9 [cytosol_3] + MNXM40333 [cytosol_3] + MNXM1093063 [cytosol_3]
   Genes: HLX45_06190

8851. MNXR100620_e3
   hexanesulfonate [extracellular space] + H2O [cytosol_3] + MNXM3 [cytosol_3] => MNXM1 [cytosol_3] + MNXM9 [cytosol_3] + MNXM40333 [cytosol_3] + MNXM11814 [cytosol_3]
   Genes: HLX45_05645

8852. MNXR158241_e3
   H2O [cytosol_3] + MNXM3 [cytosol_3] + MNXM1104899 [extracellular space] => MNXM1 [cytosol_3] + MNXM1104899 [cytosol_3] + MNXM9 [cytosol_3] + MNXM40333 [cytosol_3]
   Genes: HLX45_15790

8853. MNXR101033_e3
   H2O [cytosol_3] + MNXM3 [cytosol_3] + MNXM713 [extracellular space] => MNXM1 [cytosol_3] + MNXM9 [cytosol_3] + MNXM40333 [cytosol_3] + MNXM713 [cytosol_3]
   Genes: HLX45_02155

8854. MNXR101099_e3
   H2O [cytosol_3] + MNXM3 [cytosol_3] + MNXM732732 [extracellular space] => MNXM1 [cytosol_3] + MNXM9 [cytosol_3] + MNXM40333 [cytosol_3] + MNXM732732 [cytosol_3]

8855. MNXR159494_e3
   H2O [cytosol_3] + MNXM3 [cytosol_3] + MNXM1093318 [extracellular space] => MNXM1 [cytosol_3] + MNXM9 [cytosol_3] + MNXM40333 [cytosol_3] + MNXM1093318 [cytosol_3]
   Genes: HLX45_01890

8856. MNXR101272_e3
   MNXM4641 [extracellular space] => MNXM4641 [cytosol_3]
   Genes: HLX45_07830 and HLX45_07835 and HLX45_07840

8857. MNXR101272_e3_r
   MNXM4641 [cytosol_3] => MNXM4641 [extracellular space]

8858. MNXR101272_e5
   MNXM4641 [extracellular space] => MNXM4641 [cytosol_5]
   Genes: HLX47_RS04545 or HLX47_RS05745

8859. MNXR101272_e5_r
   MNXM4641 [cytosol_5] => MNXM4641 [extracellular space]
   Genes: HLX47_RS12020

8860. MNXR101272_e12
   MNXM4641 [extracellular space] => MNXM4641 [cytosol_12]

8861. MNXR101272_e12_r
   MNXM4641 [cytosol_12] => MNXM4641 [extracellular space]

8862. MNXR145505_e3
   Maltoheptaose [extracellular space] + H2O [cytosol_3] + MNXM3 [cytosol_3] => MNXM1 [cytosol_3] + MNXM9 [cytosol_3] + MNXM40333 [cytosol_3] + MNXM1104130 [cytosol_3]
   Genes: HLX45_12355

8863. MNXR188341_e3
   Maltohexaose [extracellular space] + H2O [cytosol_3] + MNXM3 [cytosol_3] => MNXM1 [cytosol_3] + MNXM9 [cytosol_3] + MNXM40333 [cytosol_3] + MNXM1093344 [cytosol_3]
   Genes: HLX45_10225 or HLX45_12355 or HLX45_14290 or HLX45_15610 or (HLX45_14120 and HLX45_15710)

8864. MNXR188349_e3
   Maltotriose [extracellular space] + H2O [cytosol_3] + MNXM3 [cytosol_3] => MNXM1 [cytosol_3] + MNXM9 [cytosol_3] + MNXM40333 [cytosol_3] + MNXM1104527 [cytosol_3]
   Genes: (HLX45_10705 and HLX45_10710) or (HLX45_10705 and HLX45_10710 and HLX45_12840)

8865. MNXR101472_e3
   D-Methionine [extracellular space] + H2O [cytosol_3] + MNXM3 [cytosol_3] => MNXM1 [cytosol_3] + MNXM9 [cytosol_3] + MNXM40333 [cytosol_3] + MNXM1275 [cytosol_3]
   Genes: HLX45_11000

8866. MNXR189551_e3
   H2O [cytosol_3] + MNXM3 [cytosol_3] + MNXM1106045 [extracellular space] => MNXM1 [cytosol_3] + MNXM9 [cytosol_3] + MNXM40333 [cytosol_3] + MNXM1106045 [cytosol_3]
   Genes: HLX45_03740 or HLX45_05340 or HLX45_11570

8867. MNXR138592_e3
   H2O [cytosol_3] + MNXM3 [cytosol_3] + MNXM2245 [extracellular space] => MNXM1 [cytosol_3] + MNXM9 [cytosol_3] + MNXM40333 [cytosol_3] + MNXM2245 [cytosol_3]
   Genes: HLX45_05340 or HLX45_11570

8868. MNXR101487_e3
   L methionine R oxide C5H11NO3S [extracellular space] + H2O [cytosol_3] + MNXM3 [cytosol_3] => MNXM1 [cytosol_3] + MNXM9 [cytosol_3] + MNXM40333 [cytosol_3] + MNXM8825 [cytosol_3]
   Genes: HLX45_01745 or HLX45_07125 or HLX45_09415 or HLX45_13215 or (HLX45_01735 and HLX45_01740 and HLX45_01745)

8869. MNXR189550_e3
   L Methionine S oxide [extracellular space] + H2O [cytosol_3] + MNXM3 [cytosol_3] => MNXM1 [cytosol_3] + MNXM9 [cytosol_3] + MNXM40333 [cytosol_3] + MNXM1106044 [cytosol_3]
   Genes: HLX45_00210

8870. MNXR101741_e3
   methanesulfonate [extracellular space] + H2O [cytosol_3] + MNXM3 [cytosol_3] => MNXM1 [cytosol_3] + MNXM9 [cytosol_3] + MNXM40333 [cytosol_3] + MNXM1485 [cytosol_3]

8871. MNXR159762_e3
   Sodium [extracellular space] + H2O [cytosol_3] + MNXM3 [cytosol_3] => MNXM1 [cytosol_3] + MNXM9 [cytosol_3] + MNXM40333 [cytosol_3] + MNXM27 [cytosol_3]
   Genes: HLX45_00505 or HLX45_05440 or HLX45_05445 or HLX45_05450 or HLX45_05455 or HLX45_05460 or HLX45_05465 or HLX45_05470 or HLX45_05920 or (HLX45_06115 and HLX45_06105 and HLX45_06110)

8872. MNXR102304_e3
   H2O [cytosol_3] + MNXM3 [cytosol_3] + MNXM90509 [cytosol_3] => 1,2-didodecanoyl-sn-glycerol 3-phosphate [extracellular space] + MNXM1 [cytosol_3] + MNXM9 [cytosol_3] + MNXM40333 [cytosol_3]
   Genes: HLX45_03780 or HLX45_11005

8873. MNXR145876_e3
   H2O [cytosol_3] + MNXM3 [cytosol_3] + MNXM737414 [cytosol_3] => 1,2-ditetradecanoyl-sn-glycerol 3-phosphate [extracellular space] + MNXM1 [cytosol_3] + MNXM9 [cytosol_3] + MNXM40333 [cytosol_3]
   Genes: HLX45_03780 or HLX45_08760 or HLX45_11005

8874. MNXR102306_e3
   H2O [cytosol_3] + MNXM3 [cytosol_3] + MNXM90512 [cytosol_3] => 1,2-ditetradec-7-enoyl-sn-glycerol 3-phosphate [extracellular space] + MNXM1 [cytosol_3] + MNXM9 [cytosol_3] + MNXM40333 [cytosol_3]
   Genes: HLX45_03780 or HLX45_08760 or HLX45_11005

8875. MNXR145879_e3
   H2O [cytosol_3] + MNXM3 [cytosol_3] + MNXM731668 [cytosol_3] => 1,2-dihexadecanoyl-sn-glycerol 3-phosphate [extracellular space] + MNXM1 [cytosol_3] + MNXM9 [cytosol_3] + MNXM40333 [cytosol_3]
   Genes: HLX45_03780 or HLX45_08760 or HLX45_11005

8876. MNXR102308_e3
   H2O [cytosol_3] + MNXM3 [cytosol_3] + MNXM90510 [cytosol_3] => 1,2-dihexadec-9-enoyl-sn-glycerol 3-phosphate [extracellular space] + MNXM1 [cytosol_3] + MNXM9 [cytosol_3] + MNXM40333 [cytosol_3]
   Genes: HLX45_03780 or HLX45_08760 or HLX45_11005

8877. MNXR145880_e3
   H2O [cytosol_3] + MNXM3 [cytosol_3] + MNXM737489 [cytosol_3] => 1,2-dioctadecanoyl-sn-glycerol 3-phosphate [extracellular space] + MNXM1 [cytosol_3] + MNXM9 [cytosol_3] + MNXM40333 [cytosol_3]
   Genes: HLX45_13045

8878. MNXR102310_e3
   H2O [cytosol_3] + MNXM3 [cytosol_3] + MNXM90511 [cytosol_3] => 1,2-dioctadec-11-enoyl-sn-glycerol 3-phosphate [extracellular space] + MNXM1 [cytosol_3] + MNXM9 [cytosol_3] + MNXM40333 [cytosol_3]
   Genes: HLX45_01265

8879. MNXR102441_e3
   H2O [cytosol_3] + MNXM3 [cytosol_3] + MNXM733471 [cytosol_3] => Phosphatidylethanolamine (didodecanoyl, n-C12:0) [extracellular space] + MNXM1 [cytosol_3] + MNXM9 [cytosol_3] + MNXM40333 [cytosol_3]
   Genes: HLX45_03780 or HLX45_08760 or HLX45_11005

8880. MNXR102443_e3
   H2O [cytosol_3] + MNXM3 [cytosol_3] + MNXM3693 [cytosol_3] => Phosphatidylethanolamine (ditetradec-7-enoyl, n-C14:1) [extracellular space] + MNXM1 [cytosol_3] + MNXM9 [cytosol_3] + MNXM40333 [cytosol_3]

8881. MNXR102445_e3
   H2O [cytosol_3] + MNXM3 [cytosol_3] + MNXM739592 [cytosol_3] => Phosphatidylethanolamine (dihexadec-9enoyl, n-C16:1) [extracellular space] + MNXM1 [cytosol_3] + MNXM9 [cytosol_3] + MNXM40333 [cytosol_3]
   Genes: HLX45_05605

8882. MNXR157003_e3
   MNXM1093929 [cytosol_3] => MNXM1093929 [extracellular space]
   Genes: HLX45_00115

8883. MNXR157003_e3_r
   MNXM1093929 [extracellular space] => MNXM1093929 [cytosol_3]
   Genes: HLX45_11050

8884. MNXR157003_e7_r
   MNXM1093929 [extracellular space] => MNXM1093929 [cytosol_7]

8885. MNXR160492_e7
   H2O [cytosol_7] + MNXM3 [cytosol_7] + MNXM1093929 [cytosol_7] => MNXM1093929 [extracellular space] + MNXM1 [cytosol_7] + MNXM9 [cytosol_7] + MNXM40333 [cytosol_7]
   Genes: HLX49_RS14790 and HLX49_RS15775

8886. MNXR157003_e5_r
   MNXM1093929 [extracellular space] => MNXM1093929 [cytosol_5]
   Genes: HLX47_RS10685

8887. MNXR157003_e5
   MNXM1093929 [cytosol_5] => MNXM1093929 [extracellular space]
   Genes: HLX47_RS10970

8888. MNXR157003_e1_r
   MNXM1093929 [extracellular space] => MNXM1093929 [cytosol_1]
   Genes: HLX43_04490

8889. MNXR160492_e1
   H2O [cytosol_1] + MNXM3 [cytosol_1] + MNXM1093929 [cytosol_1] => MNXM1093929 [extracellular space] + MNXM1 [cytosol_1] + MNXM40333 [cytosol_1] + MNXM9 [cytosol_1]

8890. MNXR160491_e8
   MNXM1093929 [extracellular space] + H2O [cytosol_8] + MNXM3 [cytosol_8] => MNXM1 [cytosol_8] + MNXM9 [cytosol_8] + MNXM40333 [cytosol_8] + MNXM1093929 [cytosol_8]
   Genes: HLX50_18955

8891. MNXR160492_e8
   H2O [cytosol_8] + MNXM3 [cytosol_8] + MNXM1093929 [cytosol_8] => MNXM1093929 [extracellular space] + MNXM1 [cytosol_8] + MNXM9 [cytosol_8] + MNXM40333 [cytosol_8]
   Genes: HLX50_18990 and HLX50_18995 and HLX50_19000

8892. MNXR157003_e1
   MNXM1093929 [cytosol_1] => MNXM1093929 [extracellular space]
   Genes: HLX43_02950

8893. MNXR157003_e7
   MNXM1093929 [cytosol_7] => MNXM1093929 [extracellular space]

8894. MNXR102516_e3
   H2O [cytosol_3] + MNXM3 [cytosol_3] + MNXM1771 [cytosol_3] => Phosphatidylglycerol (didodecanoyl, n-C12:0) [extracellular space] + MNXM1 [cytosol_3] + MNXM9 [cytosol_3] + MNXM40333 [cytosol_3]
   Genes: HLX45_03780 or HLX45_08760 or HLX45_11005

8895. MNXR102517_e3
   H2O [cytosol_3] + MNXM3 [cytosol_3] + MNXM737417 [cytosol_3] => Phosphatidylglycerol (ditetradecanoyl, n-C14:0) [extracellular space] + MNXM1 [cytosol_3] + MNXM9 [cytosol_3] + MNXM40333 [cytosol_3]
   Genes: HLX45_03780 or HLX45_08760 or HLX45_11005

8896. MNXR102518_e3
   H2O [cytosol_3] + MNXM3 [cytosol_3] + MNXM2029 [cytosol_3] => Phosphatidylglycerol (ditetradec-7-enoyl, n-C14:1) [extracellular space] + MNXM1 [cytosol_3] + MNXM9 [cytosol_3] + MNXM40333 [cytosol_3]
   Genes: HLX45_03780 or HLX45_08760 or HLX45_11005

8897. MNXR145954_e3
   H2O [cytosol_3] + MNXM3 [cytosol_3] + MNXM734041 [cytosol_3] => Phosphatidylglycerol (dihexadecanoyl, n-C16:0) [extracellular space] + MNXM1 [cytosol_3] + MNXM9 [cytosol_3] + MNXM40333 [cytosol_3]
   Genes: HLX45_03780 or HLX45_08760 or HLX45_11005

8898. MNXR145956_e3
   H2O [cytosol_3] + MNXM3 [cytosol_3] + MNXM739991 [cytosol_3] => Phosphatidylglycerol (dihexadec-9-enoyl, n-C16:1) [extracellular space] + MNXM1 [cytosol_3] + MNXM9 [cytosol_3] + MNXM40333 [cytosol_3]
   Genes: HLX45_03780 or HLX45_08760 or HLX45_11005

8899. MNXR145958_e3
   H2O [cytosol_3] + MNXM3 [cytosol_3] + MNXM737492 [cytosol_3] => Phosphatidylglycerol (dioctadecanoyl, n-C18:0) [extracellular space] + MNXM1 [cytosol_3] + MNXM9 [cytosol_3] + MNXM40333 [cytosol_3]
   Genes: HLX45_10180

8900. MNXR102524_e3
   H2O [cytosol_3] + MNXM3 [cytosol_3] + MNXM731815 [cytosol_3] => Phosphatidylglycerol (dioctadec-11-enoyl, n-C18:1) [extracellular space] + MNXM1 [cytosol_3] + MNXM9 [cytosol_3] + MNXM40333 [cytosol_3]
   Genes: HLX45_01780 or HLX45_09645 or HLX45_12600

8901. MNXR102550_e3
   H2O [cytosol_3] + MNXM3 [cytosol_3] + MNXM5266 [cytosol_3] => Phosphatidylglycerophosphate (didodecanoyl, n-C12:0) [extracellular space] + MNXM1 [cytosol_3] + MNXM9 [cytosol_3] + MNXM40333 [cytosol_3]
   Genes: HLX45_03780 or HLX45_08760 or HLX45_11005

8902. MNXR102551_e3
   H2O [cytosol_3] + MNXM3 [cytosol_3] + MNXM5272 [cytosol_3] => Phosphatidylglycerophosphate (ditetradecanoyl, n-C14:0) [extracellular space] + MNXM1 [cytosol_3] + MNXM9 [cytosol_3] + MNXM40333 [cytosol_3]
   Genes: HLX45_03780 or HLX45_08760 or HLX45_11005

8903. MNXR102552_e3
   H2O [cytosol_3] + MNXM3 [cytosol_3] + MNXM5271 [cytosol_3] => Phosphatidylglycerophosphate (ditetradec-7-enoyl, n-C14:1) [extracellular space] + MNXM1 [cytosol_3] + MNXM9 [cytosol_3] + MNXM40333 [cytosol_3]
   Genes: HLX45_03780 or HLX45_08760 or HLX45_11005

8904. MNXR145974_e3
   H2O [cytosol_3] + MNXM3 [cytosol_3] + MNXM734044 [cytosol_3] => Phosphatidylglycerophosphate (dihexadecanoyl, n-C16:0) [extracellular space] + MNXM1 [cytosol_3] + MNXM9 [cytosol_3] + MNXM40333 [cytosol_3]
   Genes: HLX45_03780 or HLX45_08760 or HLX45_11005

8905. MNXR145976_e3
   H2O [cytosol_3] + MNXM3 [cytosol_3] + MNXM739994 [cytosol_3] => Phosphatidylglycerophosphate (dihexadec-9-enoyl, n-C16:1) [extracellular space] + MNXM1 [cytosol_3] + MNXM9 [cytosol_3] + MNXM40333 [cytosol_3]
   Genes: HLX45_03780 or HLX45_08760 or HLX45_11005

8906. MNXR145978_e3
   H2O [cytosol_3] + MNXM3 [cytosol_3] + MNXM739997 [cytosol_3] => Phosphatidylglycerophosphate (dioctadecanoyl, n-C18:0) [extracellular space] + MNXM1 [cytosol_3] + MNXM9 [cytosol_3] + MNXM40333 [cytosol_3]

8907. MNXR102558_e3
   H2O [cytosol_3] + MNXM3 [cytosol_3] + MNXM5269 [cytosol_3] => Phosphatidylglycerophosphate (dioctadec-11-enoyl, n-C18:1) [extracellular space] + MNXM1 [cytosol_3] + MNXM9 [cytosol_3] + MNXM40333 [cytosol_3]

8908. MNXR102870_e3
   Phosphate [extracellular space] + H2O [cytosol_3] + MNXM3 [cytosol_3] => MNXM1 [cytosol_3] + 2 MNXM9 [cytosol_3] + MNXM40333 [cytosol_3]
   Genes: HLX45_03150

8909. MNXR162342_e3
   H2O [cytosol_3] + MNXM3 [cytosol_3] + MNXM1094047 [extracellular space] => MNXM1 [cytosol_3] + MNXM9 [cytosol_3] + MNXM40333 [cytosol_3] + MNXM1094047 [cytosol_3]
   Genes: HLX45_07125 or HLX45_09415 or HLX45_13215 or (HLX45_06195 and HLX45_06200)

8910. MNXR104256_e3
   Salmochelin-S4-Fe-III [extracellular space] + H2O [cytosol_3] + MNXM3 [cytosol_3] => MNXM1 [cytosol_3] + MNXM9 [cytosol_3] + MNXM40333 [cytosol_3] + MNXM146231 [cytosol_3]
   Genes: HLX45_10705 and HLX45_10710

8911. MNXR104260_e3
   H2O [cytosol_3] + MNXM3 [cytosol_3] + MNXM145924 [cytosol_3] => Salmochelin-S4 [extracellular space] + MNXM1 [cytosol_3] + MNXM9 [cytosol_3] + MNXM40333 [cytosol_3]
   Genes: HLX45_06705

8912. MNXR124027_e3
   Selenate [extracellular space] + H2O [cytosol_3] + MNXM3 [cytosol_3] => MNXM1 [cytosol_3] + MNXM9 [cytosol_3] + MNXM40333 [cytosol_3] + MNXM2282 [cytosol_3]
   Genes: HLX45_09035 or (HLX45_06615 and HLX45_06620) or (HLX45_15215 and HLX45_15220)

8913. MNXR104327_e3_r
   MNXM2282 [cytosol_3] => Selenate [extracellular space]
   Genes: HLX45_05105

8914. MNXR104327_e3
   Selenate [extracellular space] => MNXM2282 [cytosol_3]
   Genes: HLX45_01310 or (HLX45_06515 and HLX45_06525 and HLX45_06530 and HLX45_06535 and HLX45_07870)

8915. MNXR104328_e4
   2 H+ [extracellular space] + Selenate [extracellular space] => 2 MNXM1 [cytosol_4] + MNXM2282 [cytosol_4]
   Genes: HLX46_RS07260

8916. MNXR124027_e6
   Selenate [extracellular space] + MNXM3 [cytosol_6] + H2O [cytosol_6] => MNXM1 [cytosol_6] + MNXM40333 [cytosol_6] + MNXM9 [cytosol_6] + MNXM2282 [cytosol_6]
   Genes: HLX48_RS05830 or (HLX48_RS05820 and HLX48_RS05825 and HLX48_RS05830) or (HLX48_RS05815 and HLX48_RS05820 and HLX48_RS05825 and HLX48_RS05830)

8917. MNXR104328_e6
   2 H+ [extracellular space] + Selenate [extracellular space] => 2 MNXM1 [cytosol_6] + MNXM2282 [cytosol_6]
   Genes: HLX48_RS05815 and HLX48_RS05820 and HLX48_RS05825 and HLX48_RS05830

8918. MNXR124027_e2
   Selenate [extracellular space] + H2O [cytosol_2] + MNXM3 [cytosol_2] => MNXM1 [cytosol_2] + MNXM40333 [cytosol_2] + MNXM9 [cytosol_2] + MNXM2282 [cytosol_2]
   Genes: HLX44_RS10985 or (HLX44_RS03165 and HLX44_RS10985) or (HLX44_RS03165 and HLX44_RS03160 and HLX44_RS13990) or (HLX44_RS16495 and HLX44_RS16490 and HLX44_RS16485) or (HLX44_RS03155 and HLX44_RS03165 and HLX44_RS03160 and HLX44_RS13990)

8919. MNXR104327_e2_r
   MNXM2282 [cytosol_2] => Selenate [extracellular space]

8920. MNXR104327_e2
   Selenate [extracellular space] => MNXM2282 [cytosol_2]

8921. MNXR104328_e2
   2 H+ [extracellular space] + Selenate [extracellular space] => 2 MNXM1 [cytosol_2] + MNXM2282 [cytosol_2]
   Genes: HLX44_RS10985

8922. MNXR124027_e5
   Selenate [extracellular space] + H2O [cytosol_5] + MNXM3 [cytosol_5] => MNXM1 [cytosol_5] + MNXM9 [cytosol_5] + MNXM40333 [cytosol_5] + MNXM2282 [cytosol_5]
   Genes: HLX47_RS13425

8923. MNXR104327_e5_r
   MNXM2282 [cytosol_5] => Selenate [extracellular space]
   Genes: HLX47_RS01030

8924. MNXR104327_e5
   Selenate [extracellular space] => MNXM2282 [cytosol_5]
   Genes: HLX47_RS10325

8925. MNXR104328_e5
   2 H+ [extracellular space] + Selenate [extracellular space] => 2 MNXM1 [cytosol_5] + MNXM2282 [cytosol_5]
   Genes: HLX47_RS05040

8926. MNXR124027_e12
   Selenate [extracellular space] + H2O [cytosol_12] + MNXM3 [cytosol_12] => MNXM1 [cytosol_12] + MNXM40333 [cytosol_12] + MNXM9 [cytosol_12] + MNXM2282 [cytosol_12]

8927. MNXR104327_e12_r
   MNXM2282 [cytosol_12] => Selenate [extracellular space]
   Genes: HLV32_RS01565

8928. MNXR104327_e12
   Selenate [extracellular space] => MNXM2282 [cytosol_12]

8929. MNXR124027_e13
   Selenate [extracellular space] + MNXM3 [cytosol_13] + H2O [cytosol_13] => MNXM1 [cytosol_13] + MNXM40333 [cytosol_13] + MNXM9 [cytosol_13] + MNXM2282 [cytosol_13]
   Genes: HLV40_RS05010 or HLV40_RS10545 or (HLV40_RS05005 and HLV40_RS05010)

8930. MNXR104328_e13
   2 H+ [extracellular space] + Selenate [extracellular space] => 2 MNXM1 [cytosol_13] + MNXM2282 [cytosol_13]
   Genes: HLV40_RS10545

8931. MNXR124027_e8
   Selenate [extracellular space] + H2O [cytosol_8] + MNXM3 [cytosol_8] => MNXM1 [cytosol_8] + MNXM9 [cytosol_8] + MNXM40333 [cytosol_8] + MNXM2282 [cytosol_8]
   Genes: HLX50_09945 or (HLX50_09555 and HLX50_09560 and HLX50_09565) or (HLX50_09550 and HLX50_09555 and HLX50_09560 and HLX50_09565)

8932. MNXR104328_e8
   2 H+ [extracellular space] + Selenate [extracellular space] => 2 MNXM1 [cytosol_8] + MNXM2282 [cytosol_8]
   Genes: HLX50_09550 and HLX50_09555 and HLX50_09560 and HLX50_09565

8933. MNXR124027_e9
   Selenate [extracellular space] + H2O [cytosol_9] + MNXM3 [cytosol_9] => MNXM1 [cytosol_9] + MNXM9 [cytosol_9] + MNXM40333 [cytosol_9] + MNXM2282 [cytosol_9]
   Genes: HLX52_04740

8934. MNXR104327_e9_r
   MNXM2282 [cytosol_9] => Selenate [extracellular space]

8935. MNXR104327_e9
   Selenate [extracellular space] => MNXM2282 [cytosol_9]

8936. MNXR104328_e9
   2 H+ [extracellular space] + Selenate [extracellular space] => 2 MNXM1 [cytosol_9] + MNXM2282 [cytosol_9]
   Genes: HLX52_04740

8937. MNXR124027_e11
   Selenate [extracellular space] + H2O [cytosol_11] + MNXM3 [cytosol_11] => MNXM1 [cytosol_11] + MNXM40333 [cytosol_11] + MNXM9 [cytosol_11] + MNXM2282 [cytosol_11]
   Genes: HRD57_04025

8938. MNXR104327_e11_r
   MNXM2282 [cytosol_11] => Selenate [extracellular space]

8939. MNXR104327_e11
   Selenate [extracellular space] => MNXM2282 [cytosol_11]

8940. MNXR104328_e11
   2 H+ [extracellular space] + Selenate [extracellular space] => 2 MNXM1 [cytosol_11] + MNXM2282 [cytosol_11]
   Genes: HRD57_01225 or HRD57_04025

8941. MNXR162653_e3
   H2O [cytosol_3] + MNXM3 [cytosol_3] + MNXM1094117 [extracellular space] => MNXM1 [cytosol_3] + MNXM9 [cytosol_3] + MNXM40333 [cytosol_3] + MNXM1094117 [cytosol_3]
   Genes: HLX45_07125 or HLX45_09415 or HLX45_13215

8942. MNXR162683_e3
   H2O [cytosol_3] + MNXM3 [cytosol_3] + MNXM1105063 [cytosol_3] => Staphyloferrin A [extracellular space] + MNXM1 [cytosol_3] + MNXM9 [cytosol_3] + MNXM40333 [cytosol_3]
   Genes: HLX45_15050

8943. MNXR162684_e3
   Iron bound extracellular staphyloferrin B [extracellular space] + H2O [cytosol_3] + MNXM3 [cytosol_3] => MNXM1 [cytosol_3] + MNXM9 [cytosol_3] + MNXM40333 [cytosol_3] + MNXM726711 [cytosol_3] + MNXM1094149 [cytosol_3]
   Genes: HLX45_15050

8944. MNXR157121_e3
   MNXM1094149 [cytosol_3] => Staphyloferrin B [extracellular space]
   Genes: HLX45_06100

8945. MNXR162685_e3
   Iron bound extracellular staphyloferrin A [extracellular space] + H2O [cytosol_3] + MNXM3 [cytosol_3] => MNXM1 [cytosol_3] + MNXM9 [cytosol_3] + MNXM40333 [cytosol_3] + MNXM726711 [cytosol_3] + MNXM1105063 [cytosol_3]
   Genes: HLX45_02955 or HLX45_03060 or (HLX45_00355 and HLX45_00360 and HLX45_00365) or (HLX45_00355 and HLX45_00365 and HLX45_00370)

8946. MNXR157120_e3
   MNXM1105063 [cytosol_3] => Staphyloferrin A [extracellular space]
   Genes: HLX45_09665

8947. MNXR191202_e3
   H2O [cytosol_3] + MNXM3 [cytosol_3] + MNXM1106798 [extracellular space] => MNXM1 [cytosol_3] + MNXM9 [cytosol_3] + MNXM40333 [cytosol_3] + MNXM1106798 [cytosol_3]

8948. MNXR105251_e3
   H2O [cytosol_3] + MNXM3 [cytosol_3] + MNXM146654 [extracellular space] => MNXM1 [cytosol_3] + MNXM9 [cytosol_3] + MNXM40333 [cytosol_3] + MNXM146654 [cytosol_3]

8949. MNXR105252_e3
   H2O [cytosol_3] + MNXM3 [cytosol_3] + MNXM741545 [extracellular space] => MNXM1 [cytosol_3] + MNXM9 [cytosol_3] + MNXM40333 [cytosol_3] + MNXM741545 [cytosol_3]
   Genes: HLX45_11900

8950. MNXR105297_e3
   H2O [cytosol_3] + MNXM3 [cytosol_3] + MNXM73204 [extracellular space] => MNXM1 [cytosol_3] + MNXM9 [cytosol_3] + MNXM40333 [cytosol_3] + MNXM73204 [cytosol_3]
   Genes: HLX45_00685 or HLX45_15005 or HLX45_15335

8951. MNXR146188_c3
   H2O [cytosol_3] + MNXM3 [cytosol_3] + MNXM733828 [cytosol_3] => Puromycin-e0 [extracellular space] + MNXM1 [cytosol_3] + MNXM9 [cytosol_3] + MNXM40333 [cytosol_3]
   Genes: HLX45_00700 or HLX45_04245 or HLX45_08585

8952. MNXR188353_c3
   Maltotetraose-e0 [extracellular space] + H2O [cytosol_3] + MNXM3 [cytosol_3] => MNXM1 [cytosol_3] + MNXM9 [cytosol_3] + MNXM40333 [cytosol_3] + MNXM1104617 [cytosol_3]
   Genes: HLX45_00995 or HLX45_01215 or HLX45_01935 or HLX45_07625

8953. MNXR136339_c3
   H2O [cytosol_3] + MNXM3 [cytosol_3] + MNXM19009 [cytosol_3] => Pb-e0 [extracellular space] + MNXM1 [cytosol_3] + MNXM9 [cytosol_3] + MNXM40333 [cytosol_3]
   Genes: HLX45_05390 or HLX45_06040 or HLX45_07695 or HLX45_08895 or HLX45_09665 or HLX45_10280 or HLX45_12970 or HLX45_14965 or HLX45_15585

8954. MNXR136506_c3
   Maltodextrin-e0 [extracellular space] + H2O [cytosol_3] + MNXM3 [cytosol_3] => MNXM1 [cytosol_3] + MNXM9 [cytosol_3] + MNXM40333 [cytosol_3] + MNXM727746 [cytosol_3]
   Genes: HLX45_09650 or HLX45_10540

8955. rxn90005_c3
   beta-Lactose-e0 [extracellular space] + H2O [cytosol_3] + MNXM3 [cytosol_3] => MNXM1 [cytosol_3] + MNXM9 [cytosol_3] + MNXM40333 [cytosol_3] + MNXM734837 [cytosol_3]
   Genes: HLX45_04770

8956. rxn90009_c3
   Lacto-N-biose-e0 [extracellular space] + H2O [cytosol_3] + MNXM3 [cytosol_3] => MNXM1 [cytosol_3] + MNXM9 [cytosol_3] + MNXM40333 [cytosol_3] + MNXM1106995 [cytosol_3]
   Genes: HLX45_04770

8957. MNXR97475_c3
   L-alanylglycine [extracellular space] + H2O [cytosol_3] + MNXM3 [cytosol_3] => MNXM1 [cytosol_3] + MNXM9 [cytosol_3] + MNXM40333 [cytosol_3] + MNXM15783 [cytosol_3]
   Genes: HLX45_14920 and HLX45_04720

8958. MNXR97478_c3
   ala-L-Thr-L [extracellular space] + H2O [cytosol_3] + MNXM3 [cytosol_3] => MNXM1 [cytosol_3] + MNXM9 [cytosol_3] + MNXM40333 [cytosol_3] + MNXM8264 [cytosol_3]
   Genes: HLX45_02430

8959. MNXR97469_c3
   Gly-Met [extracellular space] + H2O [cytosol_3] + MNXM3 [cytosol_3] => MNXM1 [cytosol_3] + MNXM9 [cytosol_3] + MNXM40333 [cytosol_3] + MNXM55287 [cytosol_3]
   Genes: HLX45_13245

8960. MNXR97977_c3
   ethanesulfonate [extracellular space] + H2O [cytosol_3] + MNXM3 [cytosol_3] => MNXM1 [cytosol_3] + MNXM9 [cytosol_3] + MNXM40333 [cytosol_3] + MNXM7343 [cytosol_3]
   Genes: HLX45_02925 or HLX45_08620

8961. MNXR144822_c3
   Gly-Phe [extracellular space] + H2O [cytosol_3] + MNXM3 [cytosol_3] => MNXM1 [cytosol_3] + MNXM9 [cytosol_3] + MNXM40333 [cytosol_3] + MNXM739791 [cytosol_3]
   Genes: HLX45_04930

8962. MNXR134809_c3
   H2O [cytosol_3] + MNXM3 [cytosol_3] + MNXM16413 [extracellular space] => MNXM1 [cytosol_3] + MNXM9 [cytosol_3] + MNXM40333 [cytosol_3] + MNXM16413 [cytosol_3]
   Genes: HLX45_14455

8963. MNXR137158_c3
   Gly-Cys [extracellular space] + H2O [cytosol_3] + MNXM3 [cytosol_3] => MNXM1 [cytosol_3] + MNXM9 [cytosol_3] + MNXM40333 [cytosol_3] + MNXM737701 [cytosol_3]
   Genes: HLX45_14455

8964. MNXR97480_c3
   Gly-Gln [extracellular space] + H2O [cytosol_3] + MNXM3 [cytosol_3] => MNXM1 [cytosol_3] + MNXM9 [cytosol_3] + MNXM40333 [cytosol_3] + MNXM55276 [cytosol_3]
   Genes: HLX45_01400 and HLX45_13045 and HLX45_02140

8965. MNXR190764_c3
   H2O [cytosol_3] + MNXM3 [cytosol_3] + MNXM1104738 [extracellular space] => MNXM1 [cytosol_3] + MNXM9 [cytosol_3] + MNXM40333 [cytosol_3] + MNXM1104738 [cytosol_3]
   Genes: HLX45_03740 or HLX45_05340

8966. MNXR100880_c3
   Isethionate [extracellular space] + H2O [cytosol_3] + MNXM3 [cytosol_3] => MNXM1 [cytosol_3] + MNXM9 [cytosol_3] + MNXM40333 [cytosol_3] + MNXM1630 [cytosol_3]
   Genes: HLX45_03290 and HLX45_10240

8967. MNXR137161_c3
   Gly-Tyr [extracellular space] + H2O [cytosol_3] + MNXM3 [cytosol_3] => MNXM1 [cytosol_3] + MNXM9 [cytosol_3] + MNXM40333 [cytosol_3] + MNXM740896 [cytosol_3]
   Genes: HLX45_09190

8968. MNXR153367_c3
   Ala-Leu [extracellular space] + H2O [cytosol_3] + MNXM3 [cytosol_3] => MNXM1 [cytosol_3] + MNXM9 [cytosol_3] + MNXM40333 [cytosol_3] + MNXM729872 [cytosol_3]
   Genes: HLX45_09185

8969. MNXR152139_c3
   gly-asp-L [extracellular space] + H2O [cytosol_3] + MNXM3 [cytosol_3] => MNXM1 [cytosol_3] + MNXM9 [cytosol_3] + MNXM40333 [cytosol_3] + MNXM731366 [cytosol_3]
   Genes: HLX45_08930

8970. MNXR145681_c3
   H2O [cytosol_3] + MNXM3 [cytosol_3] + MNXM734847 [extracellular space] => MNXM1 [cytosol_3] + MNXM9 [cytosol_3] + MNXM40333 [cytosol_3] + MNXM734847 [cytosol_3]
   Genes: HLX45_00485

8971. MNXR104645_c3
   Sulfoacetate [extracellular space] + H2O [cytosol_3] + MNXM3 [cytosol_3] => MNXM1 [cytosol_3] + MNXM9 [cytosol_3] + MNXM40333 [cytosol_3] + MNXM1949 [cytosol_3]
   Genes: HLX45_13955 and HLX45_07270

8972. MNXR137159_c3
   Gly-Leu [extracellular space] + H2O [cytosol_3] + MNXM3 [cytosol_3] => MNXM1 [cytosol_3] + MNXM9 [cytosol_3] + MNXM40333 [cytosol_3] + MNXM126241 [cytosol_3]
   Genes: HLX45_06985 or HLX45_06980

8973. MNXR125940_c3
   H2O [cytosol_3] + MNXM3 [cytosol_3] + MNXM736797 [extracellular space] => MNXM1 [cytosol_3] + MNXM9 [cytosol_3] + MNXM40333 [cytosol_3] + MNXM736797 [cytosol_3]
   Genes: HLX45_04930

8974. MNXR97473_c3
   Ala-Gln [extracellular space] + H2O [cytosol_3] + MNXM3 [cytosol_3] => MNXM1 [cytosol_3] + MNXM9 [cytosol_3] + MNXM40333 [cytosol_3] + MNXM40495 [cytosol_3]
   Genes: HLX45_09190

8975. MNXR127034_c3
   Ala-His [extracellular space] + H2O [cytosol_3] + MNXM3 [cytosol_3] => MNXM1 [cytosol_3] + MNXM9 [cytosol_3] + MNXM40333 [cytosol_3] + MNXM40496 [cytosol_3]
   Genes: HLX45_04770

8976. MNXR152879_c3
   H2O [cytosol_3] + MNXM3 [cytosol_3] + MNXM1104551 [extracellular space] => MNXM1 [cytosol_3] + MNXM9 [cytosol_3] + MNXM40333 [cytosol_3] + MNXM1104551 [cytosol_3]
   Genes: HLX45_10290

8977. MNXR152734_e7
   MNXM732880 [extracellular space] => MNXM732880 [cytosol_7]

8978. MNXR152734_e7_r
   MNXM732880 [cytosol_7] => MNXM732880 [extracellular space]

8979. MNXR152734_e4
   MNXM732880 [extracellular space] => MNXM732880 [cytosol_4]

8980. MNXR152734_e4_r
   MNXM732880 [cytosol_4] => MNXM732880 [extracellular space]

8981. MNXR152734_e1
   MNXM732880 [extracellular space] => MNXM732880 [cytosol_1]
   Genes: HLX43_05895 or HLX43_06905

8982. MNXR152734_e1_r
   MNXM732880 [cytosol_1] => MNXM732880 [extracellular space]
   Genes: HLX43_02740

8983. MNXR152734_e12
   MNXM732880 [extracellular space] => MNXM732880 [cytosol_12]
   Genes: HLV32_RS12980

8984. MNXR152734_e12_r
   MNXM732880 [cytosol_12] => MNXM732880 [extracellular space]
   Genes: HLV32_RS11080

8985. MNXR152734_e10
   MNXM732880 [extracellular space] => MNXM732880 [cytosol_10]

8986. MNXR152734_e10_r
   MNXM732880 [cytosol_10] => MNXM732880 [extracellular space]

8987. MNXR96081_e7
   MNXM974 [cytosol_7] => MNXM974 [extracellular space]

8988. MNXR96081_e7_r
   MNXM974 [extracellular space] => MNXM974 [cytosol_7]

8989. MNXR96081_e6_r
   MNXM974 [extracellular space] => MNXM974 [cytosol_6]

8990. MNXR96081_e6
   MNXM974 [cytosol_6] => MNXM974 [extracellular space]

8991. MNXR96081_e12_r
   MNXM974 [extracellular space] => MNXM974 [cytosol_12]
   Genes: HLV32_RS00020 or HLV32_RS04235

8992. MNXR96081_e12
   MNXM974 [cytosol_12] => MNXM974 [extracellular space]
   Genes: HLV32_RS00020 or HLV32_RS04235

8993. MNXR96081_e8_r
   MNXM974 [extracellular space] => MNXM974 [cytosol_8]

8994. MNXR96081_e8
   MNXM974 [cytosol_8] => MNXM974 [extracellular space]

8995. MNXR136617_e7
   MNXM1467 [cytosol_7] => MNXM1467 [extracellular space]

8996. MNXR136617_e7_r
   MNXM1467 [extracellular space] => MNXM1467 [cytosol_7]

8997. MNXR136617_e12_r
   MNXM1467 [extracellular space] => MNXM1467 [cytosol_12]

8998. MNXR136617_e12
   MNXM1467 [cytosol_12] => MNXM1467 [extracellular space]
   Genes: HLV32_RS07065

8999. MNXR136617_e11_r
   MNXM1467 [extracellular space] => MNXM1467 [cytosol_11]

9000. MNXR136617_e11
   MNXM1467 [cytosol_11] => MNXM1467 [extracellular space]

9001. MNXR157424_e7
   H2O [cytosol_7] + MNXM3 [cytosol_7] + MNXM1092967 [cytosol_7] => MNXM1 [cytosol_7] + MNXM9 [cytosol_7] + MNXM40333 [cytosol_7] + MNXM1092967 [extracellular space]

9002. MNXR99546_e7
   Fe-enterobactin [extracellular space] + H2O [cytosol_7] + MNXM3 [cytosol_7] => MNXM1 [cytosol_7] + MNXM9 [cytosol_7] + MNXM40333 [cytosol_7] + MNXM730707 [cytosol_7]
   Genes: HLX49_RS03260

9003. MNXR99873_e7
   MNXM367 [extracellular space] + H2O [cytosol_7] + MNXM3 [cytosol_7] => MNXM1 [cytosol_7] + MNXM9 [cytosol_7] + MNXM40333 [cytosol_7] + MNXM367 [cytosol_7]
   Genes: HLX49_RS06270 or (HLX49_RS06270 and HLX49_RS06280)

9004. MNXR153695_e7
   Sn-Glycero-3-phosphoethanolamine [extracellular space] + H2O [cytosol_7] + MNXM3 [cytosol_7] => MNXM1 [cytosol_7] + MNXM9 [cytosol_7] + MNXM40333 [cytosol_7] + MNXM1106082 [cytosol_7]
   Genes: HLX49_RS06270 or (HLX49_RS06270 and HLX49_RS06280)

9005. MNXR99885_e7
   Glycerophosphoglycerol [extracellular space] + H2O [cytosol_7] + MNXM3 [cytosol_7] => MNXM1 [cytosol_7] + MNXM9 [cytosol_7] + MNXM40333 [cytosol_7] + MNXM1106891 [cytosol_7]
   Genes: HLX49_RS06270 or (HLX49_RS06270 and HLX49_RS06280)

9006. MNXR99887_e7
   MNXM1517 [extracellular space] + H2O [cytosol_7] + MNXM3 [cytosol_7] => MNXM1 [cytosol_7] + MNXM9 [cytosol_7] + MNXM40333 [cytosol_7] + MNXM1517 [cytosol_7]
   Genes: HLX49_RS06270 or (HLX49_RS06270 and HLX49_RS06280)

9007. MNXR153699_e7
   MNXM741693 [extracellular space] + H2O [cytosol_7] + MNXM3 [cytosol_7] => MNXM1 [cytosol_7] + MNXM9 [cytosol_7] + MNXM40333 [cytosol_7] + MNXM741693 [cytosol_7]
   Genes: HLX49_RS06270 or (HLX49_RS06270 and HLX49_RS06280)

9008. MNXR157862_e7
   MNXM1093058 [extracellular space] + H2O [cytosol_7] + MNXM3 [cytosol_7] => MNXM9 [cytosol_7] + MNXM40333 [cytosol_7] + MNXM1093058 [cytosol_7]
   Genes: HLX49_RS02825

9009. MNXR157864_e7
   L glycinylglutamine [extracellular space] + H2O [cytosol_7] + MNXM3 [cytosol_7] => MNXM1 [cytosol_7] + MNXM9 [cytosol_7] + MNXM40333 [cytosol_7] + MNXM1093067 [cytosol_7]
   Genes: (HLX49_RS00320 and HLX49_RS01070 and HLX49_RS14705) or (HLX49_RS00320 and HLX49_RS01080 and HLX49_RS01070 and HLX49_RS14705)

9010. MNXR157865_e7
   MNXM1093059 [extracellular space] + H2O [cytosol_7] + MNXM3 [cytosol_7] => MNXM1 [cytosol_7] + MNXM9 [cytosol_7] + MNXM40333 [cytosol_7] + MNXM1093059 [cytosol_7]
   Genes: HLX49_RS02825

9011. MNXR157866_e7
   L glycinylglutamate [extracellular space] + H2O [cytosol_7] + MNXM3 [cytosol_7] => MNXM1 [cytosol_7] + MNXM9 [cytosol_7] + MNXM40333 [cytosol_7] + MNXM1093068 [cytosol_7]
   Genes: (HLX49_RS00320 and HLX49_RS01070 and HLX49_RS14705) or (HLX49_RS00320 and HLX49_RS01080 and HLX49_RS01070 and HLX49_RS14705)

9012. MNXR157867_e7
   MNXM1093069 [extracellular space] + H2O [cytosol_7] + MNXM3 [cytosol_7] => MNXM1 [cytosol_7] + MNXM9 [cytosol_7] + MNXM40333 [cytosol_7] + MNXM1093069 [cytosol_7]
   Genes: HLX49_RS02825

9013. MNXR174970_e7
   Glycylglycine [extracellular space] + H2O [cytosol_7] + MNXM3 [cytosol_7] => MNXM1 [cytosol_7] + MNXM9 [cytosol_7] + MNXM40333 [cytosol_7] + MNXM727715 [cytosol_7]
   Genes: (HLX49_RS00320 and HLX49_RS01070 and HLX49_RS14705) or (HLX49_RS00320 and HLX49_RS01080 and HLX49_RS01070 and HLX49_RS14705)

9014. MNXR157873_e7
   MNXM1093060 [extracellular space] + H2O [cytosol_7] + MNXM3 [cytosol_7] => MNXM9 [cytosol_7] + MNXM40333 [cytosol_7] + MNXM1093060 [cytosol_7]
   Genes: HLX49_RS02825

9015. MNXR157878_e7
   L Glycinylmethionine [extracellular space] + H2O [cytosol_7] + MNXM3 [cytosol_7] => MNXM1 [cytosol_7] + MNXM9 [cytosol_7] + MNXM40333 [cytosol_7] + MNXM1093070 [cytosol_7]
   Genes: (HLX49_RS00320 and HLX49_RS01070 and HLX49_RS14705) or (HLX49_RS00320 and HLX49_RS01080 and HLX49_RS01070 and HLX49_RS14705)

9016. MNXR157879_e7
   MNXM1093061 [extracellular space] + H2O [cytosol_7] + MNXM3 [cytosol_7] => MNXM1 [cytosol_7] + MNXM9 [cytosol_7] + MNXM40333 [cytosol_7] + MNXM1093061 [cytosol_7]
   Genes: HLX49_RS02825

9017. MNXR157882_e7
   Glycylphenylalanine [extracellular space] + H2O [cytosol_7] + MNXM3 [cytosol_7] => MNXM1 [cytosol_7] + MNXM9 [cytosol_7] + MNXM40333 [cytosol_7] + MNXM739788 [cytosol_7]
   Genes: (HLX49_RS00320 and HLX49_RS01070 and HLX49_RS14705) or (HLX49_RS00320 and HLX49_RS01080 and HLX49_RS01070 and HLX49_RS14705)

9018. MNXR157883_e7
   MNXM1093062 [extracellular space] + H2O [cytosol_7] + MNXM3 [cytosol_7] => MNXM9 [cytosol_7] + MNXM40333 [cytosol_7] + MNXM1093062 [cytosol_7]
   Genes: HLX49_RS02825

9019. MNXR157885_e7
   L glycinylserine [extracellular space] + H2O [cytosol_7] + MNXM3 [cytosol_7] => MNXM1 [cytosol_7] + MNXM9 [cytosol_7] + MNXM40333 [cytosol_7] + MNXM1093071 [cytosol_7]
   Genes: (HLX49_RS00320 and HLX49_RS01070 and HLX49_RS14705) or (HLX49_RS00320 and HLX49_RS01080 and HLX49_RS01070 and HLX49_RS14705)

9020. MNXR157889_e7
   MNXM1093063 [extracellular space] + H2O [cytosol_7] + MNXM3 [cytosol_7] => MNXM9 [cytosol_7] + MNXM40333 [cytosol_7] + MNXM1093063 [cytosol_7]
   Genes: HLX49_RS02825

9021. MNXR100620_e7
   hexanesulfonate [extracellular space] + H2O [cytosol_7] + MNXM3 [cytosol_7] => MNXM1 [cytosol_7] + MNXM9 [cytosol_7] + MNXM40333 [cytosol_7] + MNXM11814 [cytosol_7]
   Genes: HLX49_RS06775

9022. MNXR158201_e7
   L histidinylglycine [extracellular space] + H2O [cytosol_7] + MNXM3 [cytosol_7] => MNXM1 [cytosol_7] + MNXM9 [cytosol_7] + MNXM40333 [cytosol_7] + MNXM1093180 [cytosol_7]
   Genes: (HLX49_RS00320 and HLX49_RS01070 and HLX49_RS14705) or (HLX49_RS00320 and HLX49_RS01080 and HLX49_RS01070 and HLX49_RS14705)

9023. MNXR158204_e7
   L histidinylhistidine [extracellular space] + H2O [cytosol_7] + MNXM3 [cytosol_7] => MNXM1 [cytosol_7] + MNXM9 [cytosol_7] + MNXM40333 [cytosol_7] + MNXM1093181 [cytosol_7]
   Genes: (HLX49_RS00320 and HLX49_RS01070 and HLX49_RS14705) or (HLX49_RS00320 and HLX49_RS01080 and HLX49_RS01070 and HLX49_RS14705)

9024. MNXR158241_e7
   MNXM1104899 [extracellular space] + H2O [cytosol_7] + MNXM3 [cytosol_7] => MNXM1 [cytosol_7] + MNXM9 [cytosol_7] + MNXM40333 [cytosol_7] + MNXM1104899 [cytosol_7]
   Genes: HLX49_RS14965

9025. export_MNXM1104899_7
   MNXM1104899 [cytosol_7] => MNXM1104899 [extracellular space]

9026. MNXR158241_e4
   MNXM1104899 [extracellular space] + H2O [cytosol_4] + MNXM3 [cytosol_4] => MNXM1 [cytosol_4] + MNXM9 [cytosol_4] + MNXM40333 [cytosol_4] + MNXM1104899 [cytosol_4]
   Genes: (HLX46_RS04550 and HLX46_RS04545) or (HLX46_RS04550 and HLX46_RS13025)

9027. export_MNXM1104899_4
   MNXM1104899 [cytosol_4] => MNXM1104899 [extracellular space]

9028. MNXR158241_e2
   MNXM1104899 [extracellular space] + H2O [cytosol_2] + MNXM3 [cytosol_2] => MNXM1 [cytosol_2] + MNXM40333 [cytosol_2] + MNXM9 [cytosol_2] + MNXM1104899 [cytosol_2]
   Genes: (HLX44_RS11415 and HLX44_RS11420) or (HLX44_RS11420 and HLX44_RS21960) or (HLX44_RS11410 and HLX44_RS11415 and HLX44_RS11420) or (HLX44_RS11410 and HLX44_RS11420 and HLX44_RS21960)

9029. MNXR158241_e5
   MNXM1104899 [extracellular space] + H2O [cytosol_5] + MNXM3 [cytosol_5] => MNXM1 [cytosol_5] + MNXM9 [cytosol_5] + MNXM40333 [cytosol_5] + MNXM1104899 [cytosol_5]

9030. export_MNXM1104899_5
   MNXM1104899 [cytosol_5] => MNXM1104899 [extracellular space]

9031. MNXR158241_e1
   MNXM1104899 [extracellular space] + H2O [cytosol_1] + MNXM3 [cytosol_1] => MNXM1 [cytosol_1] + MNXM40333 [cytosol_1] + MNXM9 [cytosol_1] + MNXM1104899 [cytosol_1]
   Genes: HLX43_09785

9032. export_MNXM1104899_1
   MNXM1104899 [cytosol_1] => MNXM1104899 [extracellular space]

9033. MNXR158241_e10
   MNXM1104899 [extracellular space] + H2O [cytosol_10] + MNXM3 [cytosol_10] => MNXM1 [cytosol_10] + MNXM40333 [cytosol_10] + MNXM9 [cytosol_10] + MNXM1104899 [cytosol_10]
   Genes: HLX51_13595 or (HLX51_13595 and HLX51_13600)

9034. export_MNXM1104899_10
   MNXM1104899 [cytosol_10] => MNXM1104899 [extracellular space]

9035. MNXR158241_e11
   MNXM1104899 [extracellular space] + H2O [cytosol_11] + MNXM3 [cytosol_11] => MNXM1 [cytosol_11] + MNXM40333 [cytosol_11] + MNXM9 [cytosol_11] + MNXM1104899 [cytosol_11]
   Genes: HRD57_08000

9036. export_MNXM1104899_11
   MNXM1104899 [cytosol_11] => MNXM1104899 [extracellular space]

9037. MNXR159169_e7
   Leucylleucine [extracellular space] + H2O [cytosol_7] + MNXM3 [cytosol_7] => MNXM1 [cytosol_7] + MNXM9 [cytosol_7] + MNXM40333 [cytosol_7] + MNXM729832 [cytosol_7]
   Genes: (HLX49_RS00320 and HLX49_RS01070 and HLX49_RS14705) or (HLX49_RS00320 and HLX49_RS01080 and HLX49_RS01070 and HLX49_RS14705)

9038. MNXR159494_e7
   MNXM1093318 [extracellular space] + H2O [cytosol_7] + MNXM3 [cytosol_7] => MNXM1 [cytosol_7] + MNXM9 [cytosol_7] + MNXM40333 [cytosol_7] + MNXM1093318 [cytosol_7]
   Genes: HLX49_RS02825

9039. MNXR145505_e7
   Maltoheptaose [extracellular space] + H2O [cytosol_7] + MNXM3 [cytosol_7] => MNXM1 [cytosol_7] + MNXM9 [cytosol_7] + MNXM40333 [cytosol_7] + MNXM1104130 [cytosol_7]
   Genes: HLX49_RS06270

9040. MNXR188341_e7
   Maltohexaose [extracellular space] + H2O [cytosol_7] + MNXM3 [cytosol_7] => MNXM1 [cytosol_7] + MNXM9 [cytosol_7] + MNXM40333 [cytosol_7] + MNXM1093344 [cytosol_7]
   Genes: HLX49_RS04335 and HLX49_RS04340 and HLX49_RS04345 and HLX49_RS07290

Subsystem: Transport